Metabolic pathways - Apis dorsata (giant honeybee) (part 1 of 8)
KEGG pathway adr01100
Organism: Apis dorsata (giant honeybee) (Eukaryotes > Animals > Insects > Hymenoptera)
Genes are placed on KEGG's reference pathway by orthology. The organism may not use every step.
Only part of this genome's gene assignments is listed here.
Class: Pathway map

[Fatty acid biosynthesis, elongation (module M00083, complete in this genome)]
1) Acetyl-[acyl-carrier protein] + Malonyl-[acyl-carrier protein] <=> Acetoacetyl-[acp]. Acetyl-[acyl-carrier protein] + Malonyl-[acyl-carrier protein] <=> Acetoacetyl-[acp] + CO2 + Acyl-carrier protein (R04355, EC 2.3.1.179, 2.3.1.85). Catalysed by fatty acid synthase, animal type: 102674547; 3-oxoacyl-[acyl-carrier-protein] synthase II: 102672784.
2) Acetoacetyl-[acp] <=> (3R)-3-Hydroxybutanoyl-[acyl-carrier protein]. (3R)-3-Hydroxybutanoyl-[acyl-carrier protein] + NADP+ <=> Acetoacetyl-[acp] + NADPH + H+ (R04533, EC 2.3.1.85). Catalysed by fatty acid synthase, animal type: 102674547.
3) (3R)-3-Hydroxybutanoyl-[acyl-carrier protein] <=> But-2-enoyl-[acyl-carrier protein]. (3R)-3-Hydroxybutanoyl-[acyl-carrier protein] <=> But-2-enoyl-[acyl-carrier protein] + H2O (R04428, EC 2.3.1.85). Catalysed by fatty acid synthase, animal type: 102674547.
4) But-2-enoyl-[acyl-carrier protein] <=> Butyryl-[acp]. Butyryl-[acp] + NADP+ <=> But-2-enoyl-[acyl-carrier protein] + NADPH + H+ (R04430, EC 2.3.1.85, 1.3.1.-). Catalysed by fatty acid synthase, animal type: 102674547; mitochondrial enoyl-[acyl-carrier protein] reductase / trans-2-enoyl-CoA reductase: 102674884.
5) Butyryl-[acp] + Malonyl-[acyl-carrier protein] <=> 3-Oxohexanoyl-[acp]. Butyryl-[acp] + Malonyl-[acyl-carrier protein] <=> 3-Oxohexanoyl-[acp] + CO2 + Acyl-carrier protein (R04952, EC 2.3.1.179, 2.3.1.85). Catalysed by fatty acid synthase, animal type: 102674547; 3-oxoacyl-[acyl-carrier-protein] synthase II: 102672784.
6) 3-Oxohexanoyl-[acp] <=> (3R)-3-Hydroxyhexanoyl-[acyl-carrier protein]. (3R)-3-Hydroxyhexanoyl-[acyl-carrier protein] + NADP+ <=> 3-Oxohexanoyl-[acp] + NADPH + H+ (R04953, EC 2.3.1.85). Catalysed by fatty acid synthase, animal type: 102674547.
7) (3R)-3-Hydroxyhexanoyl-[acyl-carrier protein] <=> trans-Hex-2-enoyl-[acp]. (3R)-3-Hydroxyhexanoyl-[acyl-carrier protein] <=> trans-Hex-2-enoyl-[acp] + H2O (R04954, EC 2.3.1.85). Catalysed by fatty acid synthase, animal type: 102674547.
8) trans-Hex-2-enoyl-[acp] <=> Hexanoyl-[acp]. Hexanoyl-[acp] + NADP+ <=> trans-Hex-2-enoyl-[acp] + NADPH + H+ (R04956, EC 2.3.1.85, 1.3.1.-). Catalysed by fatty acid synthase, animal type: 102674547; mitochondrial enoyl-[acyl-carrier protein] reductase / trans-2-enoyl-CoA reductase: 102674884.
9) Hexanoyl-[acp] + Malonyl-[acyl-carrier protein] <=> 3-Oxooctanoyl-[acp]. Hexanoyl-[acp] + Malonyl-[acyl-carrier protein] <=> 3-Oxooctanoyl-[acp] + CO2 + Acyl-carrier protein (R04957, EC 2.3.1.179, 2.3.1.85). Catalysed by fatty acid synthase, animal type: 102674547; 3-oxoacyl-[acyl-carrier-protein] synthase II: 102672784.
10) 3-Oxooctanoyl-[acp] <=> (3R)-3-Hydroxyoctanoyl-[acyl-carrier protein]. (3R)-3-Hydroxyoctanoyl-[acyl-carrier protein] + NADP+ <=> 3-Oxooctanoyl-[acp] + NADPH + H+ (R04536, EC 2.3.1.85). Catalysed by fatty acid synthase, animal type: 102674547.
11) (3R)-3-Hydroxyoctanoyl-[acyl-carrier protein] <=> trans-Oct-2-enoyl-[acp]. (3R)-3-Hydroxyoctanoyl-[acyl-carrier protein] <=> trans-Oct-2-enoyl-[acp] + H2O (R04537, EC 2.3.1.85). Catalysed by fatty acid synthase, animal type: 102674547.
12) trans-Oct-2-enoyl-[acp] <=> Octanoyl-[acp]. Octanoyl-[acp] + NADP+ <=> trans-Oct-2-enoyl-[acp] + NADPH + H+ (R04959, EC 2.3.1.85, 1.3.1.-). Catalysed by fatty acid synthase, animal type: 102674547; mitochondrial enoyl-[acyl-carrier protein] reductase / trans-2-enoyl-CoA reductase: 102674884.
13) Octanoyl-[acp] + Malonyl-[acyl-carrier protein] <=> 3-Oxodecanoyl-[acp]. Octanoyl-[acp] + Malonyl-[acyl-carrier protein] <=> 3-Oxodecanoyl-[acp] + CO2 + Acyl-carrier protein (R04960, EC 2.3.1.179, 2.3.1.85). Catalysed by fatty acid synthase, animal type: 102674547; 3-oxoacyl-[acyl-carrier-protein] synthase II: 102672784.
14) 3-Oxodecanoyl-[acp] <=> (3R)-3-Hydroxydecanoyl-[acyl-carrier protein]. (3R)-3-Hydroxydecanoyl-[acyl-carrier protein] + NADP+ <=> 3-Oxodecanoyl-[acp] + NADPH (R04534, EC 2.3.1.85). Catalysed by fatty acid synthase, animal type: 102674547.
15) (3R)-3-Hydroxydecanoyl-[acyl-carrier protein] <=> trans-Dec-2-enoyl-[acp]. (3R)-3-Hydroxydecanoyl-[acyl-carrier protein] <=> trans-Dec-2-enoyl-[acp] + H2O (R04535, EC 2.3.1.85). Catalysed by fatty acid synthase, animal type: 102674547.
16) trans-Dec-2-enoyl-[acp] <=> Decanoyl-[acp]. Decanoyl-[acp] + NADP+ <=> trans-Dec-2-enoyl-[acp] + NADPH + H+ (R04962, EC 2.3.1.85, 1.3.1.-). Catalysed by fatty acid synthase, animal type: 102674547; mitochondrial enoyl-[acyl-carrier protein] reductase / trans-2-enoyl-CoA reductase: 102674884.
17) Decanoyl-[acp] + Malonyl-[acyl-carrier protein] <=> 3-Oxododecanoyl-[acp]. Decanoyl-[acp] + Malonyl-[acyl-carrier protein] <=> 3-Oxododecanoyl-[acp] + CO2 + Acyl-carrier protein (R04963, EC 2.3.1.179, 2.3.1.85). Catalysed by fatty acid synthase, animal type: 102674547; 3-oxoacyl-[acyl-carrier-protein] synthase II: 102672784.
18) 3-Oxododecanoyl-[acp] <=> (3R)-3-Hydroxydodecanoyl-[acyl-carrier protein]. (3R)-3-Hydroxydodecanoyl-[acyl-carrier protein] + NADP+ <=> 3-Oxododecanoyl-[acp] + NADPH + H+ (R04964, EC 2.3.1.85). Catalysed by fatty acid synthase, animal type: 102674547.
19) (3R)-3-Hydroxydodecanoyl-[acyl-carrier protein] <=> trans-Dodec-2-enoyl-[acp]. (3R)-3-Hydroxydodecanoyl-[acyl-carrier protein] <=> trans-Dodec-2-enoyl-[acp] + H2O (R04965, EC 2.3.1.85). Catalysed by fatty acid synthase, animal type: 102674547.
20) trans-Dodec-2-enoyl-[acp] <=> Dodecanoyl-[acyl-carrier protein]. Dodecanoyl-[acyl-carrier protein] + NADP+ <=> trans-Dodec-2-enoyl-[acp] + NADPH + H+ (R04725, EC 2.3.1.85, 1.3.1.-). Catalysed by fatty acid synthase, animal type: 102674547; mitochondrial enoyl-[acyl-carrier protein] reductase / trans-2-enoyl-CoA reductase: 102674884.
21) Dodecanoyl-[acyl-carrier protein] + Malonyl-[acyl-carrier protein] <=> 3-Oxotetradecanoyl-[acp]. Dodecanoyl-[acyl-carrier protein] + Malonyl-[acyl-carrier protein] <=> 3-Oxotetradecanoyl-[acp] + CO2 + Acyl-carrier protein (R04726, EC 2.3.1.179, 2.3.1.85). Catalysed by fatty acid synthase, animal type: 102674547; 3-oxoacyl-[acyl-carrier-protein] synthase II: 102672784.
22) 3-Oxotetradecanoyl-[acp] <=> (3R)-3-Hydroxytetradecanoyl-[acyl-carrier protein]. (3R)-3-Hydroxytetradecanoyl-[acyl-carrier protein] + NADP+ <=> 3-Oxotetradecanoyl-[acp] + NADPH + H+ (R04566, EC 2.3.1.85). Catalysed by fatty acid synthase, animal type: 102674547.
23) (3R)-3-Hydroxytetradecanoyl-[acyl-carrier protein] <=> trans-Tetradec-2-enoyl-[acp]. (3R)-3-Hydroxytetradecanoyl-[acyl-carrier protein] <=> trans-Tetradec-2-enoyl-[acp] + H2O (R04568, EC 2.3.1.85). Catalysed by fatty acid synthase, animal type: 102674547.
24) trans-Tetradec-2-enoyl-[acp] <=> Tetradecanoyl-[acp]. Tetradecanoyl-[acp] + NADP+ <=> trans-Tetradec-2-enoyl-[acp] + NADPH + H+ (R04967, EC 2.3.1.85, 1.3.1.-). Catalysed by fatty acid synthase, animal type: 102674547; mitochondrial enoyl-[acyl-carrier protein] reductase / trans-2-enoyl-CoA reductase: 102674884.
25) Tetradecanoyl-[acp] + Malonyl-[acyl-carrier protein] <=> 3-Oxohexadecanoyl-[acp]. Tetradecanoyl-[acp] + Malonyl-[acyl-carrier protein] <=> 3-Oxohexadecanoyl-[acp] + CO2 + Acyl-carrier protein (R04968, EC 2.3.1.179, 2.3.1.85). Catalysed by fatty acid synthase, animal type: 102674547; 3-oxoacyl-[acyl-carrier-protein] synthase II: 102672784.
26) 3-Oxohexadecanoyl-[acp] <=> (3R)-3-Hydroxypalmitoyl-[acyl-carrier protein]. (3R)-3-Hydroxypalmitoyl-[acyl-carrier protein] + NADP+ <=> 3-Oxohexadecanoyl-[acp] + NADPH + H+ (R04543, EC 2.3.1.85). Catalysed by fatty acid synthase, animal type: 102674547.
27) (3R)-3-Hydroxypalmitoyl-[acyl-carrier protein] <=> trans-Hexadec-2-enoyl-[acp]. (3R)-3-Hydroxypalmitoyl-[acyl-carrier protein] <=> trans-Hexadec-2-enoyl-[acp] + H2O (R04544, EC 2.3.1.85). Catalysed by fatty acid synthase, animal type: 102674547.
28) trans-Hexadec-2-enoyl-[acp] <=> Hexadecanoyl-[acp]. Hexadecanoyl-[acp] + NADP+ <=> trans-Hexadec-2-enoyl-[acp] + NADPH + H+ (R04970, EC 2.3.1.85, 1.3.1.-). Catalysed by fatty acid synthase, animal type: 102674547; mitochondrial enoyl-[acyl-carrier protein] reductase / trans-2-enoyl-CoA reductase: 102674884.

[beta-Oxidation (module M00087, complete in this genome)]
1) Palmitoyl-CoA <=> trans-Hexadec-2-enoyl-CoA. Palmitoyl-CoA + FAD <=> trans-Hexadec-2-enoyl-CoA + FADH2 (R01279, EC 1.3.3.6, 1.3.8.7, 1.3.8.9). Catalysed by acyl-CoA oxidase: 102678379; acyl-CoA dehydrogenase: Mcad (102674309); very long chain acyl-CoA dehydrogenase: Acadvl (102672182).
2) trans-Hexadec-2-enoyl-CoA <=> (S)-3-Hydroxyhexadecanoyl-CoA. (S)-3-Hydroxyhexadecanoyl-CoA <=> trans-Hexadec-2-enoyl-CoA + H2O (R04738, EC 4.2.1.17). Catalysed by enoyl-CoA hydratase: Echs1 (102678478); enoyl-CoA hydratase / long-chain 3-hydroxyacyl-CoA dehydrogenase: Mtpalpha (102678713).
3) (S)-3-Hydroxyhexadecanoyl-CoA <=> 3-Oxopalmitoyl-CoA. (S)-3-Hydroxyhexadecanoyl-CoA + NAD+ <=> 3-Oxopalmitoyl-CoA + NADH + H+ (R04737, EC 1.1.1.211). Catalysed by enoyl-CoA hydratase / long-chain 3-hydroxyacyl-CoA dehydrogenase: Mtpalpha.
4) 3-Oxopalmitoyl-CoA <=> Tetradecanoyl-CoA + Acetyl-CoA. Tetradecanoyl-CoA + Acetyl-CoA <=> CoA + 3-Oxopalmitoyl-CoA (R03991, EC 2.3.1.16). Catalysed by acetyl-CoA acyltransferase 2: yip2 (102677999); acetyl-CoA acyltransferase: Mtpbeta (102673759).
5) Tetradecanoyl-CoA <=> trans-Tetradec-2-enoyl-CoA. Tetradecanoyl-CoA + FAD <=> trans-Tetradec-2-enoyl-CoA + FADH2 (R03990, EC 1.3.3.6, 1.3.8.7, 1.3.8.9). Catalysed by acyl-CoA oxidase: 102678379; acyl-CoA dehydrogenase: Mcad; very long chain acyl-CoA dehydrogenase: Acadvl.
6) trans-Tetradec-2-enoyl-CoA <=> (S)-3-Hydroxytetradecanoyl-CoA. (S)-3-Hydroxytetradecanoyl-CoA <=> trans-Tetradec-2-enoyl-CoA + H2O (R04740, EC 4.2.1.17). Catalysed by enoyl-CoA hydratase: Echs1; enoyl-CoA hydratase / long-chain 3-hydroxyacyl-CoA dehydrogenase: Mtpalpha.
7) (S)-3-Hydroxytetradecanoyl-CoA <=> 3-Oxotetradecanoyl-CoA. (S)-3-Hydroxytetradecanoyl-CoA + NAD+ <=> 3-Oxotetradecanoyl-CoA + NADH (R04739, EC 1.1.1.211). Catalysed by enoyl-CoA hydratase / long-chain 3-hydroxyacyl-CoA dehydrogenase: Mtpalpha.
8) 3-Oxotetradecanoyl-CoA <=> Lauroyl-CoA + Acetyl-CoA. Lauroyl-CoA + Acetyl-CoA <=> CoA + 3-Oxotetradecanoyl-CoA (R03858, EC 2.3.1.16). Catalysed by acetyl-CoA acyltransferase 2: yip2; acetyl-CoA acyltransferase: Mtpbeta.
9) Lauroyl-CoA <=> 2-trans-Dodecenoyl-CoA. Lauroyl-CoA + FAD <=> 2-trans-Dodecenoyl-CoA + FADH2 (R03857, EC 1.3.3.6, 1.3.8.7). Catalysed by acyl-CoA oxidase: 102678379; acyl-CoA dehydrogenase: Mcad.
10) 2-trans-Dodecenoyl-CoA <=> (S)-3-Hydroxydodecanoyl-CoA. (S)-3-Hydroxydodecanoyl-CoA <=> 2-trans-Dodecenoyl-CoA + H2O (R04170, EC 4.2.1.17). Catalysed by enoyl-CoA hydratase: Echs1; enoyl-CoA hydratase / long-chain 3-hydroxyacyl-CoA dehydrogenase: Mtpalpha.
11) (S)-3-Hydroxydodecanoyl-CoA <=> 3-Oxododecanoyl-CoA. (S)-3-Hydroxydodecanoyl-CoA + NAD+ <=> 3-Oxododecanoyl-CoA + NADH + H+ (R04741, EC 1.1.1.211). Catalysed by enoyl-CoA hydratase / long-chain 3-hydroxyacyl-CoA dehydrogenase: Mtpalpha.
12) 3-Oxododecanoyl-CoA <=> Decanoyl-CoA + Acetyl-CoA. Decanoyl-CoA + Acetyl-CoA <=> CoA + 3-Oxododecanoyl-CoA (R04742, EC 2.3.1.16). Catalysed by acetyl-CoA acyltransferase 2: yip2; acetyl-CoA acyltransferase: Mtpbeta.
13) Decanoyl-CoA <=> trans-Dec-2-enoyl-CoA. Decanoyl-CoA + FAD <=> trans-Dec-2-enoyl-CoA + FADH2 (R04754, EC 1.3.3.6, 1.3.8.7). Catalysed by acyl-CoA oxidase: 102678379; acyl-CoA dehydrogenase: Mcad.
14) trans-Dec-2-enoyl-CoA <=> (S)-Hydroxydecanoyl-CoA. (S)-Hydroxydecanoyl-CoA <=> trans-Dec-2-enoyl-CoA + H2O (R04744, EC 4.2.1.17). Catalysed by enoyl-CoA hydratase: Echs1; enoyl-CoA hydratase / long-chain 3-hydroxyacyl-CoA dehydrogenase: Mtpalpha.
15) (S)-Hydroxydecanoyl-CoA <=> 3-Oxodecanoyl-CoA. (S)-Hydroxydecanoyl-CoA + NAD+ <=> 3-Oxodecanoyl-CoA + NADH + H+ (R04743, EC 1.1.1.211). Catalysed by enoyl-CoA hydratase / long-chain 3-hydroxyacyl-CoA dehydrogenase: Mtpalpha.
16) 3-Oxodecanoyl-CoA <=> Octanoyl-CoA + Acetyl-CoA. Octanoyl-CoA + Acetyl-CoA <=> CoA + 3-Oxodecanoyl-CoA (R03778, EC 2.3.1.16). Catalysed by acetyl-CoA acyltransferase 2: yip2; acetyl-CoA acyltransferase: Mtpbeta.
17) Octanoyl-CoA <=> trans-Oct-2-enoyl-CoA. Octanoyl-CoA + FAD <=> trans-Oct-2-enoyl-CoA + FADH2 (R03777, EC 1.3.3.6, 1.3.8.7). Catalysed by acyl-CoA oxidase: 102678379; acyl-CoA dehydrogenase: Mcad.
18) trans-Oct-2-enoyl-CoA <=> (S)-3-Hydroxyoctanoyl-CoA. (S)-3-Hydroxyoctanoyl-CoA <=> trans-Oct-2-enoyl-CoA + H2O (R04746, EC 4.2.1.17). Catalysed by enoyl-CoA hydratase: Echs1; enoyl-CoA hydratase / long-chain 3-hydroxyacyl-CoA dehydrogenase: Mtpalpha.
19) (S)-3-Hydroxyoctanoyl-CoA <=> 3-Oxooctanoyl-CoA. (S)-3-Hydroxyoctanoyl-CoA + NAD+ <=> 3-Oxooctanoyl-CoA + NADH + H+ (R04745, EC 1.1.1.211). Catalysed by enoyl-CoA hydratase / long-chain 3-hydroxyacyl-CoA dehydrogenase: Mtpalpha.
20) 3-Oxooctanoyl-CoA <=> Hexanoyl-CoA + Acetyl-CoA. Hexanoyl-CoA + Acetyl-CoA <=> CoA + 3-Oxooctanoyl-CoA (R04747, EC 2.3.1.16). Catalysed by acetyl-CoA acyltransferase 2: yip2; acetyl-CoA acyltransferase: Mtpbeta.
21) Hexanoyl-CoA <=> trans-Hex-2-enoyl-CoA. Hexanoyl-CoA + FAD <=> trans-Hex-2-enoyl-CoA + FADH2 (R04751, EC 1.3.3.6, 1.3.8.1, 1.3.8.5, 1.3.8.7). Catalysed by acyl-CoA oxidase: 102678379; butyryl-CoA dehydrogenase: Arc42 (102672035); acyl-CoA dehydrogenase: Mcad; short-chain 2-methylacyl-CoA dehydrogenase: 102675154.
22) trans-Hex-2-enoyl-CoA <=> (S)-Hydroxyhexanoyl-CoA. (S)-Hydroxyhexanoyl-CoA <=> trans-Hex-2-enoyl-CoA + H2O (R04749, EC 4.2.1.17). Catalysed by enoyl-CoA hydratase: Echs1; enoyl-CoA hydratase / long-chain 3-hydroxyacyl-CoA dehydrogenase: Mtpalpha.
23) (S)-Hydroxyhexanoyl-CoA <=> 3-Oxohexanoyl-CoA. (S)-Hydroxyhexanoyl-CoA + NAD+ <=> 3-Oxohexanoyl-CoA + NADH + H+ (R04748, EC 1.1.1.211). Catalysed by enoyl-CoA hydratase / long-chain 3-hydroxyacyl-CoA dehydrogenase: Mtpalpha.
24) 3-Oxohexanoyl-CoA <=> Butanoyl-CoA + Acetyl-CoA. Acetyl-CoA + Butanoyl-CoA <=> CoA + 3-Oxohexanoyl-CoA (R01177, EC 2.3.1.16, 2.3.1.9). Catalysed by acetyl-CoA C-acetyltransferase: Acat2 (102674803), Acat1 (102677450); acetyl-CoA acyltransferase 2: yip2; acetyl-CoA acyltransferase: Mtpbeta.
25) Butanoyl-CoA <=> Crotonoyl-CoA. Butanoyl-CoA + FAD <=> FADH2 + Crotonoyl-CoA (R01175, EC 1.3.3.6, 1.3.8.1, 1.3.8.7). Catalysed by acyl-CoA oxidase: 102678379; butyryl-CoA dehydrogenase: Arc42; acyl-CoA dehydrogenase: Mcad; short-chain 2-methylacyl-CoA dehydrogenase: 102675154.
26) Crotonoyl-CoA <=> (S)-3-Hydroxybutanoyl-CoA. (S)-3-Hydroxybutanoyl-CoA <=> Crotonoyl-CoA + H2O (R03026, EC 4.2.1.17). Catalysed by enoyl-CoA hydratase: Echs1; enoyl-CoA hydratase / long-chain 3-hydroxyacyl-CoA dehydrogenase: Mtpalpha.
27) (S)-3-Hydroxybutanoyl-CoA <=> Acetoacetyl-CoA. Reaction R01975.
28) Acetoacetyl-CoA <=> Acetyl-CoA. 2 Acetyl-CoA <=> CoA + Acetoacetyl-CoA (R00238, EC 2.3.1.16, 2.3.1.9). Catalysed by acetyl-CoA C-acetyltransferase: Acat2, Acat1; acetyl-CoA acyltransferase 2: yip2; acetyl-CoA acyltransferase: Mtpbeta.

[Fatty acid elongation in mitochondria (module M00085, complete in this genome)]
1) Acyl-CoA + Acetyl-CoA => 3-Oxoacyl-CoA. Acyl-CoA + Acetyl-CoA <=> CoA + 3-Oxoacyl-CoA (R00391, EC 2.3.1.16). Catalysed by acetyl-CoA acyltransferase 2: yip2; acetyl-CoA acyltransferase: Mtpbeta.
2) 3-Oxoacyl-CoA => (3S)-3-Hydroxyacyl-CoA. (3S)-3-Hydroxyacyl-CoA + NAD+ <=> 3-Oxoacyl-CoA + NADH + H+ (R01778, EC 1.1.1.211). Catalysed by enoyl-CoA hydratase / long-chain 3-hydroxyacyl-CoA dehydrogenase: Mtpalpha.
3) (3S)-3-Hydroxyacyl-CoA => trans-2,3-Dehydroacyl-CoA. (3S)-3-Hydroxyacyl-CoA <=> trans-2,3-Dehydroacyl-CoA + H2O (R02685, EC 4.2.1.17). Catalysed by enoyl-CoA hydratase: Echs1; enoyl-CoA hydratase / long-chain 3-hydroxyacyl-CoA dehydrogenase: Mtpalpha.
4) trans-2,3-Dehydroacyl-CoA => Acyl-CoA. Acyl-CoA + NADP+ <=> trans-2,3-Dehydroacyl-CoA + NADPH + H+ (R07162, EC 1.3.1.38). Catalysed by mitochondrial enoyl-[acyl-carrier protein] reductase / trans-2-enoyl-CoA reductase: 102674884.
5) From the substrate of step 1: Butanoyl-CoA + Acetyl-CoA <=> 3-Oxohexanoyl-CoA. Reaction R01177 (Acat2, Acat1, yip2, Mtpbeta), as in step 24 of module M00087.
6) 3-Oxohexanoyl-CoA <=> (S)-Hydroxyhexanoyl-CoA. Reaction R04748 (Mtpalpha), as in step 23 of module M00087.
7) (S)-Hydroxyhexanoyl-CoA <=> trans-Hex-2-enoyl-CoA. Reaction R04749 (Echs1, Mtpalpha), as in step 22 of module M00087.
8) trans-Hex-2-enoyl-CoA <=> Hexanoyl-CoA. trans-Hex-2-enoyl-CoA + NADPH + H+ <=> Hexanoyl-CoA + NADP+ (R06985, EC 1.3.1.38). Catalysed by mitochondrial enoyl-[acyl-carrier protein] reductase / trans-2-enoyl-CoA reductase: 102674884.
9) Hexanoyl-CoA + Acetyl-CoA <=> 3-Oxooctanoyl-CoA. Reaction R04747 (yip2, Mtpbeta), as in step 20 of module M00087.
10) 3-Oxooctanoyl-CoA <=> (S)-3-Hydroxyoctanoyl-CoA. Reaction R04745 (Mtpalpha), as in step 19 of module M00087.
11) (S)-3-Hydroxyoctanoyl-CoA <=> trans-Oct-2-enoyl-CoA. Reaction R04746 (Echs1, Mtpalpha), as in step 18 of module M00087.
12) trans-Oct-2-enoyl-CoA <=> Octanoyl-CoA. Octanoyl-CoA + NADP+ <=> trans-Oct-2-enoyl-CoA + NADPH + H+ (R03776, EC 1.3.1.38). Catalysed by mitochondrial enoyl-[acyl-carrier protein] reductase / trans-2-enoyl-CoA reductase: 102674884.
13) Octanoyl-CoA + Acetyl-CoA <=> 3-Oxodecanoyl-CoA. Reaction R03778 (yip2, Mtpbeta), as in step 16 of module M00087.
14) 3-Oxodecanoyl-CoA <=> (S)-Hydroxydecanoyl-CoA. Reaction R04743 (Mtpalpha), as in step 15 of module M00087.
15) (S)-Hydroxydecanoyl-CoA <=> trans-Dec-2-enoyl-CoA. Reaction R04744 (Echs1, Mtpalpha), as in step 14 of module M00087.
16) trans-Dec-2-enoyl-CoA <=> Decanoyl-CoA. Decanoyl-CoA + NADP+ <=> trans-Dec-2-enoyl-CoA + NADPH + H+ (R04753, EC 1.3.1.38). Catalysed by mitochondrial enoyl-[acyl-carrier protein] reductase / trans-2-enoyl-CoA reductase: 102674884.
17) Decanoyl-CoA + Acetyl-CoA <=> 3-Oxododecanoyl-CoA. Reaction R04742 (yip2, Mtpbeta), as in step 12 of module M00087.
18) 3-Oxododecanoyl-CoA <=> (S)-3-Hydroxydodecanoyl-CoA. Reaction R04741 (Mtpalpha), as in step 11 of module M00087.
19) (S)-3-Hydroxydodecanoyl-CoA <=> 2-trans-Dodecenoyl-CoA. Reaction R04170 (Echs1, Mtpalpha), as in step 10 of module M00087.
20) 2-trans-Dodecenoyl-CoA <=> Lauroyl-CoA. Lauroyl-CoA + NADP+ <=> 2-trans-Dodecenoyl-CoA + NADPH + H+ (R03856, EC 1.3.1.38). Catalysed by mitochondrial enoyl-[acyl-carrier protein] reductase / trans-2-enoyl-CoA reductase: 102674884.
21) Lauroyl-CoA + Acetyl-CoA <=> 3-Oxotetradecanoyl-CoA. Reaction R03858 (yip2, Mtpbeta), as in step 8 of module M00087.
22) 3-Oxotetradecanoyl-CoA <=> (S)-3-Hydroxytetradecanoyl-CoA. Reaction R04739 (Mtpalpha), as in step 7 of module M00087.
23) (S)-3-Hydroxytetradecanoyl-CoA <=> trans-Tetradec-2-enoyl-CoA. Reaction R04740 (Echs1, Mtpalpha), as in step 6 of module M00087.
24) trans-Tetradec-2-enoyl-CoA <=> Tetradecanoyl-CoA. Tetradecanoyl-CoA + NADP+ <=> trans-Tetradec-2-enoyl-CoA + NADPH + H+ (R03989, EC 1.3.1.38). Catalysed by mitochondrial enoyl-[acyl-carrier protein] reductase / trans-2-enoyl-CoA reductase: 102674884.
25) Tetradecanoyl-CoA + Acetyl-CoA <=> 3-Oxopalmitoyl-CoA. Reaction R03991 (yip2, Mtpbeta), as in step 4 of module M00087.
26) 3-Oxopalmitoyl-CoA <=> (S)-3-Hydroxyhexadecanoyl-CoA. Reaction R04737 (Mtpalpha), as in step 3 of module M00087.
27) (S)-3-Hydroxyhexadecanoyl-CoA <=> trans-Hexadec-2-enoyl-CoA. Reaction R04738 (Echs1, Mtpalpha), as in step 2 of module M00087.
28) trans-Hexadec-2-enoyl-CoA <=> Palmitoyl-CoA. Palmitoyl-CoA + NADP+ <=> trans-Hexadec-2-enoyl-CoA + NADPH + H+ (R01278, EC 1.3.1.38). Catalysed by mitochondrial enoyl-[acyl-carrier protein] reductase / trans-2-enoyl-CoA reductase: 102674884.

[Citrate cycle (TCA cycle, Krebs cycle) (module M00009, complete in this genome)]
1) Acetyl-CoA + Oxaloacetate <=> Citrate. Citrate + CoA <=> Acetyl-CoA + H2O + Oxaloacetate (R00351, EC 2.3.3.1). Catalysed by citrate synthase: 102673317, kdn (102674782).
2) Citrate <=> Isocitrate. Citrate <=> cis-Aconitate + H2O (R01325, EC 4.2.1.3). Catalysed by aconitate hydratase: 102671693, 102672406. Then: Isocitrate <=> cis-Aconitate + H2O (R01900, EC 4.2.1.3). Catalysed by aconitate hydratase: 102671693, 102672406. Alternatively: Citrate <=> Isocitrate (R01324, EC 4.2.1.3). Catalysed by aconitate hydratase: 102671693, 102672406.
3) Isocitrate <=> 2-Oxoglutarate. Isocitrate + NADP+ <=> Oxalosuccinate + NADPH + H+ (R01899, EC 1.1.1.42). Catalysed by isocitrate dehydrogenase: Idh (102680769). Then: Oxalosuccinate <=> 2-Oxoglutarate + CO2 (R00268, EC 1.1.1.42). Catalysed by isocitrate dehydrogenase: Idh. Alternatively: Isocitrate + NADP+ <=> 2-Oxoglutarate + CO2 + NADPH + H+ (R00267, EC 1.1.1.42). Catalysed by isocitrate dehydrogenase: Idh. Alternatively: Isocitrate + NAD+ <=> 2-Oxoglutarate + CO2 + NADH + H+ (R00709, EC 1.1.1.41). Catalysed by isocitrate dehydrogenase (NAD+): Idh3a (102674988), Idh3g (102677738), Idh3b (102680960).
4) 2-Oxoglutarate + Enzyme N6-(lipoyl)lysine => [Dihydrolipoyllysine-residue succinyltransferase] S-succinyldihydrolipoyllysine. 2-Oxoglutarate + Thiamin diphosphate <=> 3-Carboxy-1-hydroxypropyl-ThPP + CO2 (R00621, EC 1.2.4.2). Catalysed by 2-oxoglutarate dehydrogenase E1 component: Nc73EF (102673749), 102677914. Then: 3-Carboxy-1-hydroxypropyl-ThPP + Enzyme N6-(lipoyl)lysine <=> [Dihydrolipoyllysine-residue succinyltransferase] S-succinyldihydrolipoyllysine + Thiamin diphosphate (R03316, EC 1.2.4.2). Catalysed by 2-oxoglutarate dehydrogenase E1 component: Nc73EF, 102677914. Alternatively: 2-Oxoglutarate + Enzyme N6-(lipoyl)lysine <=> [Dihydrolipoyllysine-residue succinyltransferase] S-succinyldihydrolipoyllysine + CO2 (R01700, EC 1.2.4.2). Catalysed by 2-oxoglutarate dehydrogenase E1 component: Nc73EF, 102677914.
5) [Dihydrolipoyllysine-residue succinyltransferase] S-succinyldihydrolipoyllysine => Succinyl-CoA + Enzyme N6-(dihydrolipoyl)lysine. Succinyl-CoA + Enzyme N6-(dihydrolipoyl)lysine <=> CoA + [Dihydrolipoyllysine-residue succinyltransferase] S-succinyldihydrolipoyllysine (R02570, EC 2.3.1.61). Catalysed by 2-oxoglutarate dehydrogenase E2 component (dihydrolipoamide succinyltransferase): 102678138.
6) Enzyme N6-(dihydrolipoyl)lysine <=> Enzyme N6-(lipoyl)lysine. Enzyme N6-(dihydrolipoyl)lysine + NAD+ <=> Enzyme N6-(lipoyl)lysine + NADH + H+ (R07618, EC 1.8.1.4). Catalysed by dihydrolipoyl dehydrogenase: 102681062, 102681718.
7) Succinyl-CoA <=> Succinate. GTP + Succinate + CoA <=> GDP + Orthophosphate + Succinyl-CoA (R00432, EC 6.2.1.4). Catalysed by succinyl-CoA synthetase alpha subunit: Scsalpha1 (102676394); succinyl-CoA synthetase beta subunit: ScsbetaA (102681142). Alternatively: ITP + Succinate + CoA <=> IDP + Orthophosphate + Succinyl-CoA (R00727, EC 6.2.1.4). Catalysed by succinyl-CoA synthetase alpha subunit: Scsalpha1; succinyl-CoA synthetase beta subunit: ScsbetaA.
8) Succinate <=> Fumarate. Quinone + Succinate <=> Hydroquinone + Fumarate (R02164, EC 1.3.5.1). Catalysed by succinate dehydrogenase (ubiquinone) flavoprotein subunit: 102675810, SdhA (102681493); succinate dehydrogenase (ubiquinone) iron-sulfur subunit: 102677101, SdhB (102680805); succinate dehydrogenase (ubiquinone) cytochrome b560 subunit: 102678979; succinate dehydrogenase (ubiquinone) membrane anchor subunit: SdhD (102671237).
9) Fumarate <=> (S)-Malate. (S)-Malate <=> Fumarate + H2O (R01082, EC 4.2.1.2). Catalysed by fumarate hydratase, class II: 102677532.
10) (S)-Malate <=> Oxaloacetate. (S)-Malate + NAD+ <=> Oxaloacetate + NADH + H+ (R00342, EC 1.1.1.37). Catalysed by malate dehydrogenase: 102672069, Mdh1 (102675146); malate dehydrogenase: Mdh2 (102674581), 102674966, 102681885.

[Pentose phosphate pathway (Pentose phosphate cycle) (module M00004, complete in this genome)]
1) beta-D-Glucose 6-phosphate <=> D-Glucono-1,5-lactone 6-phosphate. beta-D-Glucose 6-phosphate + NADP+ <=> D-Glucono-1,5-lactone 6-phosphate + NADPH + H+ (R02736, EC 1.1.1.363, 1.1.1.49). Catalysed by glucose-6-phosphate 1-dehydrogenase: Zw (102679505). Alternatively: beta-D-Glucose 6-phosphate + NAD+ <=> D-Glucono-1,5-lactone 6-phosphate + NADH + H+ (R10907, EC 1.1.1.363). Catalysed by glucose-6-phosphate 1-dehydrogenase: Zw.
2) D-Glucono-1,5-lactone 6-phosphate <=> 6-Phospho-D-gluconate. D-Glucono-1,5-lactone 6-phosphate + H2O <=> 6-Phospho-D-gluconate (R02035, EC 3.1.1.31). Catalysed by 6-phosphogluconolactonase: Pgls (102672961).
3) 6-Phospho-D-gluconate <=> D-Ribulose 5-phosphate. 6-Phospho-D-gluconate + NADP+ <=> D-Ribulose 5-phosphate + CO2 + NADPH + H+ (R01528, EC 1.1.1.44). Catalysed by 6-phosphogluconate dehydrogenase: Pgd (102674517). Alternatively: 6-Phospho-D-gluconate + NAD+ <=> D-Ribulose 5-phosphate + CO2 + NADH + H+ (R10221, EC 1.1.1.343). Catalysed by 6-phosphogluconate dehydrogenase: Pgd.
4) D-Ribulose 5-phosphate <=> D-Xylulose 5-phosphate (R01529, EC 5.1.3.1). Catalysed by ribulose-phosphate 3-epimerase: Rpe (102672233).
5) From the product of step 3: D-Ribulose 5-phosphate <=> D-Ribose 5-phosphate. D-Ribose 5-phosphate <=> D-Ribulose 5-phosphate (R01056, EC 5.3.1.6). Catalysed by ribose 5-phosphate isomerase A: Rpi (102674703).
6) D-Ribose 5-phosphate + D-Xylulose 5-phosphate <=> Sedoheptulose 7-phosphate + D-Glyceraldehyde 3-phosphate. Sedoheptulose 7-phosphate + D-Glyceraldehyde 3-phosphate <=> D-Ribose 5-phosphate + D-Xylulose 5-phosphate (R01641, EC 2.2.1.1). Catalysed by transketolase: 102670680.
7) Sedoheptulose 7-phosphate + D-Glyceraldehyde 3-phosphate <=> D-Erythrose 4-phosphate + D-Fructose 6-phosphate (R08575, EC 2.2.1.2). Catalysed by transaldolase: Taldo (102673277).
8) D-Erythrose 4-phosphate + D-Xylulose 5-phosphate <=> D-Fructose 6-phosphate + D-Glyceraldehyde 3-phosphate. D-Fructose 6-phosphate + D-Glyceraldehyde 3-phosphate <=> D-Erythrose 4-phosphate + D-Xylulose 5-phosphate (R01067, EC 2.2.1.1). Catalysed by transketolase: 102670680.
9) D-Fructose 6-phosphate <=> alpha-D-Glucose 6-phosphate. alpha-D-Glucose 6-phosphate <=> D-Fructose 6-phosphate (R13199, EC 5.3.1.9). Catalysed by glucose-6-phosphate isomerase: Pgi (102674907).
10) alpha-D-Glucose 6-phosphate <=> beta-D-Glucose 6-phosphate (R02739, EC 5.1.3.15, 5.3.1.9). Catalysed by glucose-6-phosphate 1-epimerase: 102676874; glucose-6-phosphate isomerase: Pgi.

[De novo purine biosynthesis, PRPP + glutamine => IMP (module M00048, complete in this genome)]
1) 5-Phospho-alpha-D-ribose 1-diphosphate + L-Glutamine <=> 5-Phosphoribosylamine. 5-Phosphoribosylamine + Diphosphate + L-Glutamate <=> L-Glutamine + 5-Phospho-alpha-D-ribose 1-diphosphate + H2O (R01072, EC 2.4.2.14). Catalysed by amidophosphoribosyltransferase: 102671020.
2) 5-Phosphoribosylamine <=> 5'-Phosphoribosylglycinamide. ATP + 5-Phosphoribosylamine + Glycine <=> ADP + Orthophosphate + 5'-Phosphoribosylglycinamide (R04144, EC 6.3.4.13). Catalysed by phosphoribosylamine--glycine ligase / phosphoribosylglycinamide formyltransferase / phosphoribosylformylglycinamidine cyclo-ligase: Gart (102676727).
3) 5'-Phosphoribosylglycinamide <=> 5'-Phosphoribosyl-N-formylglycinamide. 10-Formyltetrahydrofolate + 5'-Phosphoribosylglycinamide <=> Tetrahydrofolate + 5'-Phosphoribosyl-N-formylglycinamide (R04325, EC 2.1.2.2). Catalysed by phosphoribosylamine--glycine ligase / phosphoribosylglycinamide formyltransferase / phosphoribosylformylglycinamidine cyclo-ligase: Gart.
4) 5'-Phosphoribosyl-N-formylglycinamide <=> 2-(Formamido)-N1-(5'-phosphoribosyl)acetamidine. ATP + 5'-Phosphoribosyl-N-formylglycinamide + L-Glutamine + H2O <=> ADP + Orthophosphate + 2-(Formamido)-N1-(5'-phosphoribosyl)acetamidine + L-Glutamate (R04463, EC 6.3.5.3). Catalysed by phosphoribosylformylglycinamidine synthase: Pfas (102674849).
5) 2-(Formamido)-N1-(5'-phosphoribosyl)acetamidine <=> Aminoimidazole ribotide. ATP + 2-(Formamido)-N1-(5'-phosphoribosyl)acetamidine <=> ADP + Orthophosphate + Aminoimidazole ribotide (R04208, EC 6.3.3.1). Catalysed by phosphoribosylamine--glycine ligase / phosphoribosylglycinamide formyltransferase / phosphoribosylformylglycinamidine cyclo-ligase: Gart.
6) Aminoimidazole ribotide <=> 5-Carboxyamino-1-(5-phospho-D-ribosyl)imidazole. Reaction R07404.
7) 5-Carboxyamino-1-(5-phospho-D-ribosyl)imidazole <=> 1-(5-Phospho-D-ribosyl)-5-amino-4-imidazolecarboxylate. Reaction R07405.
* Alternative to steps 6-7: Aminoimidazole ribotide <=> 1-(5-Phospho-D-ribosyl)-5-amino-4-imidazolecarboxylate. 1-(5-Phospho-D-ribosyl)-5-amino-4-imidazolecarboxylate <=> Aminoimidazole ribotide + CO2 (R04209, EC 4.1.1.21). Catalysed by phosphoribosylaminoimidazole carboxylase / phosphoribosylaminoimidazole-succinocarboxamide synthase: Paics (102671162).
8) 1-(5-Phospho-D-ribosyl)-5-amino-4-imidazolecarboxylate <=> 1-(5'-Phosphoribosyl)-5-amino-4-(N-succinocarboxamide)-imidazole. ATP + 1-(5-Phospho-D-ribosyl)-5-amino-4-imidazolecarboxylate + L-Aspartate <=> ADP + Orthophosphate + 1-(5'-Phosphoribosyl)-5-amino-4-(N-succinocarboxamide)-imidazole (R04591, EC 6.3.2.6). Catalysed by phosphoribosylaminoimidazole carboxylase / phosphoribosylaminoimidazole-succinocarboxamide synthase: Paics.
9) 1-(5'-Phosphoribosyl)-5-amino-4-(N-succinocarboxamide)-imidazole <=> 1-(5'-Phosphoribosyl)-5-amino-4-imidazolecarboxamide. 1-(5'-Phosphoribosyl)-5-amino-4-(N-succinocarboxamide)-imidazole <=> Fumarate + 1-(5'-Phosphoribosyl)-5-amino-4-imidazolecarboxamide (R04559, EC 4.3.2.2). Catalysed by adenylosuccinate lyase: Adsl (102671585).
10) 1-(5'-Phosphoribosyl)-5-amino-4-imidazolecarboxamide <=> 1-(5'-Phosphoribosyl)-5-formamido-4-imidazolecarboxamide. 10-Formyltetrahydrofolate + 1-(5'-Phosphoribosyl)-5-amino-4-imidazolecarboxamide <=> Tetrahydrofolate + 1-(5'-Phosphoribosyl)-5-formamido-4-imidazolecarboxamide (R04560, EC 2.1.2.3). Catalysed by phosphoribosylaminoimidazolecarboxamide formyltransferase / IMP cyclohydrolase: 102671047.
11) 1-(5'-Phosphoribosyl)-5-formamido-4-imidazolecarboxamide <=> IMP. IMP + H2O <=> 1-(5'-Phosphoribosyl)-5-formamido-4-imidazolecarboxamide (R01127, EC 3.5.4.10). Catalysed by phosphoribosylaminoimidazolecarboxamide formyltransferase / IMP cyclohydrolase: 102671047.

[Leucine degradation, leucine => acetoacetate + acetyl-CoA (module M00036, complete in this genome)]
1) L-Leucine <=> 4-Methyl-2-oxopentanoate. L-Leucine + 2-Oxoglutarate <=> 4-Methyl-2-oxopentanoate + L-Glutamate (R01090, EC 2.6.1.42). Catalysed by branched-chain amino acid aminotransferase: Bcat (102678494).
